# Cardiolipin Biosynthesis CL(i-12:0/13:0/17:0/25:0) (SMP0227955)

Organism: Homo sapiens
Category: Metabolite Pathway / Metabolic

## Reactions among these elements
1. Dihydroxyacetone phosphate + NADH => Glycerol 3-phosphate + NAD; enzyme: Glycerol-3-phosphate dehydrogenase [NAD(+)], cytoplasmic (GPD1)
2. Isododecanoyl-CoA + Glycerol 3-phosphate => Coenzyme A + LysoPA(i-12:0/0:0); enzyme: Glycerol-3-phosphate acyltransferase (GPAM)

## Proteins
Glycerol-3-phosphate dehydrogenase [NAD(+)], cytoplasmic (GPD1, P21695); 1-Acyl-sn-glycerol-3-phosphate acyltransferase epsilon (AGPAT5, Q9NUQ2); Phosphatidate cytidylyltransferase 2 (CDS2, O95674); CDP-diacylglycerol--glycerol-3-phosphate 3-phosphatidyltransferase, mitochondrial (PGS1, Q32NB8); Phosphatidylglycerophosphatase and protein-tyrosine phosphatase 1 (PTPMT1, Q8WUK0); Cardiolipin synthase (CRLS1, Q9UJA2); Glycerol-3-phosphate acyltransferase

## Genes in the diagram
GPAM

## Metabolites
Coenzyme A; Cytidine monophosphate; Cytidine triphosphate; Dihydroxyacetone phosphate; Glycerol 3-phosphate; Hydrogen Ion; Isododecanoyl-CoA; LysoPA(i-12:0/0:0); NAD; NADH; PG(16:0/16:0); Phosphate; Pyrophosphate; Tridecanoyl-CoA; Water

## Description
Cardiolipin (CL) is an important component of the inner mitochondrial membrane where it constitutes about 20% of the total lipid composition. It is essential for the optimal function of numerous enzymes that are involved in mitochondrial energy metabolism (Wikipedia). Cardiolipin biosynthesis occurs mainly in the mitochondria, but there also exists an alternative synthesis route for CDP-diacylglycerol that takes place in the endoplasmic reticulum. This second route may supplement this pathway. All membrane-localized enzymes are coloured dark green in the image. First, dihydroxyacetone phosphate (or glycerone phosphate) from glycolysis is used by the cytosolic enzyme glycerol-3-phosphate dehydrogenase [NAD(+)] to synthesize sn-glycerol 3-phosphate. Second, the mitochondrial outer membrane enzyme glycerol-3-phosphate acyltransferase esterifies an acyl-group to the sn-1 position of sn-glycerol 3-phosphate to form 1-acyl-sn-glycerol 3-phosphate (lysophosphatidic acid or LPA). Third, the enzyme 1-acyl-sn-glycerol-3-phosphate acyltransferase converts LPA into phosphatidic acid (PA or 1,2-diacyl-sn-glycerol 3-phosphate) by esterifying an acyl-group to the sn-2 position of the glycerol backbone. PA is then transferred to the inner mitochondrial membrane to continue cardiolipin synthesis. Fourth, magnesium-dependent phosphatidate cytidylyltransferase catalyzes the conversion of PA into CDP-diacylglycerol. Fifth, CDP-diacylglycerol--glycerol-3-phosphate 3-phosphatidyltransferase synthesizes phosphatidylglycerophosphate (PGP). Sixth, phosphatidylglycerophosphatase and protein-tyrosine phosphatase dephosphorylates PGP to form phosphatidylglycerol (PG). Last, cardiolipin synthase catalyzes the synthesis of cardiolipin by transferring a phosphatidyl group from a second CDP-diacylglycerol to PG. It requires a divalent metal cation cofactor.

## References
PMID 16678169, PMID 21173190, PMID 22409430, PMID 18238778, PMID 16460752, PMID 24549054, PMID 7772607, PMID 14702039, PMID 17974005